Lipoic acid metabolism in Bifidobacterium thermophilum RBL67
Subsystem of Path2Models BMID000000142219, a genome-scale metabolic model of Bifidobacterium thermophilum RBL67. It holds 2 reactions and 1 gene.
The model assigns no subsystems; reactions are grouped by the KEGG pathway of their KEGG reaction, so a group may be only a fragment of its pathway. Arrows are two-way because the pipeline did not curate directions.

1. R07771 (MNXR60509_i), EC 2.7.7.63
   AMP + a [lipoyl-carrier protein] N6-lipoyl-L-lysine <-> lipoyl-AMP(1-) + apoprotein  (intracellular)
   Genes: D805_0428

2. ATP:lipoate adenylyltransferase (MNXR8719_i), EC 2.7.7.63
   H(+) + lipoate + ATP <-> diphosphate(3-) + lipoyl-AMP(1-)  (intracellular)
   Genes: D805_0428